Bifidobacterium longum DJO10A (maitevs/proyecto_redes): Methionine Metabolism
Organism: Bifidobacterium longum DJO10A
9 reactions and 10 genes.
The model file names no subsystems; reactions are grouped by the subsystem or pathway that their identifiers have in BiGG, VMH, KEGG or MetaCyc, so a group may be only a fragment of its pathway.

1. Methionine Adenosyltransferase (METAT), EC 2.5.1.6
   ATP-energy + H2O + L-methionine → S-Adenosyl-L-methionine + phosphate + Diphosphate  (cytosol)
   Genes: 6666666_58915_peg_2021

2. O-acetylhomoserine (thiol)-lyase (AHSERL2), EC 2.5.1.49
   O-Acetyl-L-homoserine + Hydrosulfide → Acetate + L-homocysteine  (cytosol)
   Genes: (6666666_58915_peg_122 and 6666666_58915_peg_121) or 6666666_58915_peg_710

3. Cystathionine Beta-Synthase (CYSTS), EC 4.2.1.22
   L-homocysteine + L-serine → L-cystathionine + H2O  (cytosol)
   Genes: 6666666_58915_peg_952

4. Cystathionine b-lyase (CYSTL), EC 4.4.1.8
   L-cystathionine + H2O → L-homocysteine + Ammonium + Pyruvate  (cytosol)
   Genes: 6666666_58915_peg_1657

5. Cystathionine G-Lyase (CYSTGL), EC 4.4.1.1
   H2O + L-cystathionine → Ammonium + 2-Oxobutanoate + L-cysteine + H+  (cytosol)
   Genes: 6666666_58915_peg_116

6. O-Acetyl-L-homoserine succinate-lyase (adding cysteine) (METB1), EC 2.5.1.48
   L-cysteine + O-Acetyl-L-homoserine → Acetate + L-cystathionine  (cytosol)
   Genes: 6666666_58915_peg_951

7. Homoserine O-succinyltransferase (HSST), EC 2.3.1.46
   L-homoserine + Succinyl-CoA → CoA + O-Succinyl-L-homoserine  (cytosol)
   Genes: 6666666_58915_peg_1168

8. O-succinylhomoserine lyase (H2S), irreversible (SHSL2), EC 2.5.1.-, 2.5.1.48
   Hydrosulfide + O-Succinyl-L-homoserine → L-homocysteine + Succinate  (cytosol)
   Genes: 6666666_58915_peg_951

9. S-ribosylhomocysteine cleavage enzyme (RHCCE), EC 4.4.1.21
   S-Ribosyl-L-homocysteine → 4,5-dihydroxy-2,3-pentanedione + L-homocysteine  (cytosol)
   Genes: 6666666_58915_peg_948